One subsystem of 11172 (SBRG/Pseudomonas_putida_GEMs), a genome-scale metabolic model of an organism or community that the file does not name: 145 reactions and 24 genes.
The model file names no subsystems; reactions are grouped by the subsystem or pathway that their identifiers have in BiGG, VMH, KEGG or MetaCyc, so a group may be only a fragment of its pathway.

1. 2 acyl acyl carrier protein glycerophospho glycerol acyltransferase n C160, EC 2.3.1.40
   2-Acyl-sn-glycero-3-phosphoglycerol (n-C16:0) + Palmitoyl-ACP (n-C16:0ACP) → Acyl carrier protein + Phosphatidylglycerol (dihexadecanoyl, n-C16:0)  (cytosol)
   Genes: PP_1700

2. 2 acyl acyl carrier protein glycerophospho glycerol acyltransferase n C160, EC 2.3.1.40
   2-Acyl-sn-glycero-3-phosphoglycerol (n-C16:1) + Cis-hexadec-9-enoyl-[acyl-carrier protein] (n-C16:1) → Acyl carrier protein + Phosphatidylglycerol (dihexadec-9-enoyl, n-C16:1)  (cytosol)
   Genes: PP_1700

3. cyclopropane fatty acid synthase Phosphatidylglycerol n C160, EC 2.1.1.79
   2 S-Adenosyl-L-methionine + Phosphatidylglycerol (dihexadec-9-enoyl, n-C16:1) → 2 S-Adenosyl-L-homocysteine + Cyclopropane phosphatidylglycerol (dihexadec-9,10-cyclo-anoyl, n-C16:0 cyclo) + 2 H+  (cytosol)
   Genes: PP_2734 or PP_5365

4. 2 acyl acyl carrier protein glycerophospho glycerol acyltransferase n C160, EC 2.3.1.40
   2-Acyl-sn-glycero-3-phosphoglycerol (n-C18:0) + Octadecanoyl-ACP (n-C18:0ACP) → Acyl carrier protein + Phosphatidylglycerol (dioctadecanoyl, n-C18:0)  (cytosol)
   Genes: PP_1700

5. 2 acyl acyl carrier protein glycerophospho glycerol acyltransferase n C160, EC 2.3.1.40
   2-Acyl-sn-glycero-3-phosphoglycerol (n-C18:1) + Cis-octadec-11-enoyl-[acyl-carrier protein] (n-C18:1) → Acyl carrier protein + Phosphatidylglycerol (dioctadec-11-enoyl, n-C18:1)  (cytosol)
   Genes: PP_1700

6. cyclopropane fatty acid synthase Phosphatidylglycerol n C180, EC 2.1.1.79
   2 S-Adenosyl-L-methionine + Phosphatidylglycerol (dioctadec-11-enoyl, n-C18:1) → 2 S-Adenosyl-L-homocysteine + Cyclopropane phosphatidylglycerol (dioctadec-11,12-cyclo-anoyl, n-C18:0 cyclo) + 2 H+  (cytosol)
   Genes: PP_2734

7. 2 acyl acyl carrier protein glycerophospho glycerol acyltransferase n C160, EC 2.3.1.40
   2-Acyl-sn-glycero-3-phosphoethanolamine (n-C16:0) + Palmitoyl-ACP (n-C16:0ACP) → Acyl carrier protein + Phosphatidylethanolamine (dihexadecanoyl, n-C16:0)  (cytosol)
   Genes: PP_1700

8. 2 acyl acyl carrier protein glycerophospho glycerol acyltransferase n C160, EC 2.3.1.40
   2-Acyl-sn-glycero-3-phosphoethanolamine (n-C16:1) + Cis-hexadec-9-enoyl-[acyl-carrier protein] (n-C16:1) → Acyl carrier protein + Phosphatidylethanolamine (dihexadec-9enoyl, n-C16:1)  (cytosol)
   Genes: PP_1700

9. cyclopropane fatty acid synthase Phosphatidylethanolamine n C160, EC 2.1.1.79
   2 S-Adenosyl-L-methionine + Phosphatidylethanolamine (dihexadec-9enoyl, n-C16:1) → 2 S-Adenosyl-L-homocysteine + Cyclopropane phosphatidylethanolamine (dihexadec-9,10-cyclo-anoyl, n-C16:0 cyclo) + 2 H+  (cytosol)
   Genes: PP_2734 or PP_5365

10. 2 acyl acyl carrier protein glycerophospho glycerol acyltransferase n C160, EC 2.3.1.40
   2-Acyl-sn-glycero-3-phosphoethanolamine (n-C18:0) + Octadecanoyl-ACP (n-C18:0ACP) → Acyl carrier protein + Phosphatidylethanolamine (dioctadecanoyl, n-C18:0)  (cytosol)
   Genes: PP_1700

11. 2 acyl acyl carrier protein glycerophospho glycerol acyltransferase n C160, EC 2.3.1.40
   2-Acyl-sn-glycero-3-phosphoethanolamine (n-C18:1) + Cis-octadec-11-enoyl-[acyl-carrier protein] (n-C18:1) → Acyl carrier protein + Phosphatidylethanolamine (dioctadec-11-enoyl, n-C18:1)  (cytosol)
   Genes: PP_1700

12. cyclopropane fatty acid synthase Phosphatidylethanolamine n C180, EC 2.1.1.79
   2 S-Adenosyl-L-methionine + Phosphatidylethanolamine (dioctadec-11-enoyl, n-C18:1) → 2 S-Adenosyl-L-homocysteine + Cyclopropane phosphatidylethanolamine (dioctadec-11,12-cyclo-anoyl, n-C18:0 cyclo) + 2 H+  (cytosol)
   Genes: PP_2734

13. acyl acyl carrier protein phosphate acyltransferase C120
   Dodecanoyl-ACP (n-C12:0ACP) + H+ + Phosphate → Acyl carrier protein + Dodecanoly-phosphate (n-C12:0)  (cytosol)
   Genes: PP_1915 and PP_1912

14. acyl phosphateglycerol 3 phosphate acyltransferase C120
   Dodecanoly-phosphate (n-C12:0) + Glycerol 3-phosphate → 1-dodecanoyl-sn-glycerol 3-phosphate + H+ + Phosphate  (cytosol)
   Genes: PP_0391

15. 1 tetradecanoyl sn glycerol 3 phosphate O acyltransferase n C120, EC 2.3.1.51
   1-dodecanoyl-sn-glycerol 3-phosphate + Dodecanoyl-ACP (n-C12:0ACP) → Acyl carrier protein + 1,2-didodecanoyl-sn-glycerol 3-phosphate  (cytosol)
   Genes: PP_1844 or PP_0058

16. CDP diacylglycerol synthetase n C120, EC 2.7.7.41
   CTP + H+ + 1,2-didodecanoyl-sn-glycerol 3-phosphate → CDP-1,2-didodecanoylglycerol + Diphosphate  (cytosol)
   Genes: PP_1596

17. Phosphatidylglycerol synthase n C120, EC 2.7.8.5
   CDP-1,2-didodecanoylglycerol + Glycerol 3-phosphate → CMP + H+ + Phosphatidylglycerophosphate (didodecanoyl, n-C12:0)  (cytosol)
   Genes: PP_4097

18. phosphatidylglycerol phosphate phosphatase n C140, EC 3.1.3.27
   H2O + Phosphatidylglycerophosphate (didodecanoyl, n-C12:0) → Phosphatidylglycerol (didodecanoyl, n-C12:0) + Phosphate  (cytosol)
   Genes: PP_0520

19. Phosphatidylserine syntase n C120, EC 2.7.8.8
   CDP-1,2-didodecanoylglycerol + L-Serine → CMP + H+ + Phosphatidylserine (didodecanoyl, n-C12:0)  (cytosol)
   Genes: PP_4677 or PP_3664

20. Phosphatidylserine decarboxylase n C120, EC 4.1.1.65
   H+ + Phosphatidylserine (didodecanoyl, n-C12:0) → CO2 + Phosphatidylethanolamine (didodecanoyl, n-C12:0)  (cytosol)
   Genes: PP_4908

21. Phosphatidate phosphatase n C120, EC 3.1.3.4
   H2O + 1,2-didodecanoyl-sn-glycerol 3-phosphate → 1,2-Diacyl-sn-glycerol (didodecanoyl, n-C12:0) + Phosphate  (cytosol)

22. diacylglycerol kinase n C120, EC 2.7.1.107
   1,2-Diacyl-sn-glycerol (didodecanoyl, n-C12:0) + ATP → ADP + H+ + 1,2-didodecanoyl-sn-glycerol 3-phosphate  (cytosol)
   Genes: PP_1636

23. acyl acyl carrier protein phosphate acyltransferase C140
   H+ + Myristoyl-ACP (n-C14:0ACP) + Phosphate → Acyl carrier protein + Tetradecanoyl-phosphate (n-C14:0)  (cytosol)
   Genes: PP_1915 and PP_1912

24. acyl phosphateglycerol 3 phosphate acyltransferase C140
   Glycerol 3-phosphate + Tetradecanoyl-phosphate (n-C14:0) → 1-tetradecanoyl-sn-glycerol 3-phosphate + H+ + Phosphate  (cytosol)
   Genes: PP_0391

25. 1 tetradecanoyl sn glycerol 3 phosphate O acyltransferase n C140, EC 2.3.1.51
   1-tetradecanoyl-sn-glycerol 3-phosphate + Myristoyl-ACP (n-C14:0ACP) → Acyl carrier protein + 1,2-ditetradecanoyl-sn-glycerol 3-phosphate  (cytosol)
   Genes: PP_1844 or PP_0058

26. CDP diacylglycerol synthetase n C140, EC 2.7.7.41
   CTP + H+ + 1,2-ditetradecanoyl-sn-glycerol 3-phosphate → CDP-1,2-ditetradecanoylglycerol + Diphosphate  (cytosol)
   Genes: PP_1596

27. Phosphatidylglycerol synthase n C140, EC 2.7.8.5
   CDP-1,2-ditetradecanoylglycerol + Glycerol 3-phosphate → CMP + H+ + Phosphatidylglycerophosphate (ditetradecanoyl, n-C14:0)  (cytosol)
   Genes: PP_4097

28. phosphatidylglycerol phosphate phosphatase n C140, EC 3.1.3.27
   H2O + Phosphatidylglycerophosphate (ditetradecanoyl, n-C14:0) → Phosphatidylglycerol (ditetradecanoyl, n-C14:0) + Phosphate  (cytosol)
   Genes: PP_0520

29. Phosphatidylserine syntase n C140, EC 2.7.8.8
   CDP-1,2-ditetradecanoylglycerol + L-Serine → CMP + H+ + Phosphatidylserine (ditetradecanoyl, n-C14:0)  (cytosol)
   Genes: PP_3664 or PP_4677

30. Phosphatidylserine decarboxylase n C140, EC 4.1.1.65
   H+ + Phosphatidylserine (ditetradecanoyl, n-C14:0) → CO2 + Phosphatidylethanolamine (ditetradecanoyl, n-C14:0)  (cytosol)
   Genes: PP_4908

31. Phosphatidate phosphatase n C140, EC 3.1.3.4
   H2O + 1,2-ditetradecanoyl-sn-glycerol 3-phosphate → 1,2-Diacyl-sn-glycerol (ditetradecanoyl, n-C14:0) + Phosphate  (cytosol)

32. diacylglycerol kinase n C140, EC 2.7.1.107
   1,2-Diacyl-sn-glycerol (ditetradecanoyl, n-C14:0) + ATP → ADP + H+ + 1,2-ditetradecanoyl-sn-glycerol 3-phosphate  (cytosol)
   Genes: PP_1636

33. acyl acyl carrier protein phosphate acyltransferase C141
   H+ + Phosphate + Cis-tetradec-7-enoyl-[acyl-carrier protein] (n-C14:1) → Acyl carrier protein + Tetradecanoyl-phosphate (n-C14:1)  (cytosol)
   Genes: PP_1915 and PP_1912

34. acyl phosphateglycerol 3 phosphate acyltransferase C141
   Glycerol 3-phosphate + Tetradecanoyl-phosphate (n-C14:1) → 1-tetradec-7-enoyl-sn-glycerol 3-phosphate + H+ + Phosphate  (cytosol)
   Genes: PP_0391

35. 1 tetradec 7 enoyl sn glycerol 3 phosphate O acyltransferase n C141, EC 2.3.1.51
   1-tetradec-7-enoyl-sn-glycerol 3-phosphate + Cis-tetradec-7-enoyl-[acyl-carrier protein] (n-C14:1) → Acyl carrier protein + 1,2-ditetradec-7-enoyl-sn-glycerol 3-phosphate  (cytosol)
   Genes: PP_0058 or PP_1844

36. CDP diacylglycerol synthetase n C141, EC 2.7.7.41
   CTP + H+ + 1,2-ditetradec-7-enoyl-sn-glycerol 3-phosphate → CDP-1,2-ditetradec-7-enoylglycerol + Diphosphate  (cytosol)
   Genes: PP_1596

37. Phosphatidylglycerol synthase n C141, EC 2.7.8.5
   CDP-1,2-ditetradec-7-enoylglycerol + Glycerol 3-phosphate → CMP + H+ + Phosphatidylglycerophosphate (ditetradec-7-enoyl, n-C14:1)  (cytosol)
   Genes: PP_4097

38. phosphatidylglycerol phosphate phosphatase n C141, EC 3.1.3.27
   H2O + Phosphatidylglycerophosphate (ditetradec-7-enoyl, n-C14:1) → Phosphatidylglycerol (ditetradec-7-enoyl, n-C14:1) + Phosphate  (cytosol)
   Genes: PP_0520

39. Phosphatidylserine syntase n C141, EC 2.7.8.8
   CDP-1,2-ditetradec-7-enoylglycerol + L-Serine → CMP + H+ + Phosphatidylserine (ditetradec-7-enoyl, n-C14:1)  (cytosol)
   Genes: PP_3664 or PP_4677

40. Phosphatidylserine decarboxylase n C141, EC 4.1.1.65
   H+ + Phosphatidylserine (ditetradec-7-enoyl, n-C14:1) → CO2 + Phosphatidylethanolamine (ditetradec-7-enoyl, n-C14:1)  (cytosol)
   Genes: PP_4908

41. Phosphatidate phosphatase n C141, EC 3.1.3.4
   H2O + 1,2-ditetradec-7-enoyl-sn-glycerol 3-phosphate → 1,2-Diacyl-sn-glycerol (ditetradec-7-enoyl, n-C14:1) + Phosphate  (cytosol)

42. diacylglycerol kinase n C141, EC 2.7.1.107
   1,2-Diacyl-sn-glycerol (ditetradec-7-enoyl, n-C14:1) + ATP → ADP + H+ + 1,2-ditetradec-7-enoyl-sn-glycerol 3-phosphate  (cytosol)
   Genes: PP_1636

43. acyl acyl carrier protein phosphate acyltransferase C160
   H+ + Palmitoyl-ACP (n-C16:0ACP) + Phosphate → Acyl carrier protein + Hexadecanoyl-phosphate (n-C16:0)  (cytosol)
   Genes: PP_1915 and PP_1912

44. acyl phosphateglycerol 3 phosphate acyltransferase C160
   Glycerol 3-phosphate + Hexadecanoyl-phosphate (n-C16:0) → 1-hexadecanoyl-sn-glycerol 3-phosphate + H+ + Phosphate  (cytosol)
   Genes: PP_0391

45. 1 hexadecanoyl sn glycerol 3 phosphate O acyltransferase n C160, EC 2.3.1.51
   1-hexadecanoyl-sn-glycerol 3-phosphate + Palmitoyl-ACP (n-C16:0ACP) → Acyl carrier protein + 1,2-dihexadecanoyl-sn-glycerol 3-phosphate  (cytosol)
   Genes: PP_1844 or PP_0058

46. CDP diacylglycerol synthetase n C160, EC 2.7.7.41
   CTP + H+ + 1,2-dihexadecanoyl-sn-glycerol 3-phosphate → CDP-1,2-dihexadecanoylglycerol + Diphosphate  (cytosol)
   Genes: PP_1596

47. Phosphatidylglycerol synthase n C160, EC 2.7.8.5
   CDP-1,2-dihexadecanoylglycerol + Glycerol 3-phosphate → CMP + H+ + Phosphatidylglycerophosphate (dihexadecanoyl, n-C16:0)  (cytosol)
   Genes: PP_4097

48. phosphatidylglycerol phosphate phosphatase n C160, EC 3.1.3.27
   H2O + Phosphatidylglycerophosphate (dihexadecanoyl, n-C16:0) → Phosphatidylglycerol (dihexadecanoyl, n-C16:0) + Phosphate  (cytosol)
   Genes: PP_0520

49. Phosphatidylserine syntase n C160, EC 2.7.8.8
   CDP-1,2-dihexadecanoylglycerol + L-Serine → CMP + H+ + Phosphatidylserine (dihexadecanoyl, n-C16:0)  (cytosol)
   Genes: PP_4677 or PP_3664

50. Phosphatidylserine decarboxylase n C160, EC 4.1.1.65
   H+ + Phosphatidylserine (dihexadecanoyl, n-C16:0) → CO2 + Phosphatidylethanolamine (dihexadecanoyl, n-C16:0)  (cytosol)
   Genes: PP_4908

51. Phosphatidate phosphatase n C160, EC 3.1.3.4
   H2O + 1,2-dihexadecanoyl-sn-glycerol 3-phosphate → 1,2-Diacyl-sn-glycerol (dihexadecanoyl, n-C16:0) + Phosphate  (cytosol)

52. diacylglycerol kinase n C160, EC 2.7.1.107
   1,2-Diacyl-sn-glycerol (dihexadecanoyl, n-C16:0) + ATP → ADP + H+ + 1,2-dihexadecanoyl-sn-glycerol 3-phosphate  (cytosol)
   Genes: PP_1636 or PP_2125

53. acyl acyl carrier protein phosphate acyltransferase C161
   H+ + Cis-hexadec-9-enoyl-[acyl-carrier protein] (n-C16:1) + Phosphate → Acyl carrier protein + Hexadecanoyl-phosphate (n-C16:1)  (cytosol)
   Genes: PP_1915 and PP_1912

54. acyl phosphateglycerol 3 phosphate acyltransferase C161
   Glycerol 3-phosphate + Hexadecanoyl-phosphate (n-C16:1) → 1-hexadec-9-enoyl-sn-glycerol 3-phosphate + H+ + Phosphate  (cytosol)
   Genes: PP_0391

55. 1 hexadec 7 enoyl sn glycerol 3 phosphate O acyltransferase n C161, EC 2.3.1.51
   1-hexadec-9-enoyl-sn-glycerol 3-phosphate + Cis-hexadec-9-enoyl-[acyl-carrier protein] (n-C16:1) → Acyl carrier protein + 1,2-dihexadec-9-enoyl-sn-glycerol 3-phosphate  (cytosol)
   Genes: PP_1844 or PP_0058

56. CDP diacylglycerol synthetase n C161, EC 2.7.7.41
   CTP + H+ + 1,2-dihexadec-9-enoyl-sn-glycerol 3-phosphate → CDP-1,2-dihexadec-9-enoylglycerol + Diphosphate  (cytosol)
   Genes: PP_1596

57. Phosphatidylglycerol synthase n C161, EC 2.7.8.5
   CDP-1,2-dihexadec-9-enoylglycerol + Glycerol 3-phosphate → CMP + H+ + Phosphatidylglycerophosphate (dihexadec-9-enoyl, n-C16:1)  (cytosol)
   Genes: PP_4097

58. phosphatidylglycerol phosphate phosphatase n C161, EC 3.1.3.27
   H2O + Phosphatidylglycerophosphate (dihexadec-9-enoyl, n-C16:1) → Phosphatidylglycerol (dihexadec-9-enoyl, n-C16:1) + Phosphate  (cytosol)
   Genes: PP_0520

59. Phosphatidylserine syntase n C161, EC 2.7.8.8
   CDP-1,2-dihexadec-9-enoylglycerol + L-Serine → CMP + H+ + Phosphatidylserine (dihexadec-9-enoyl, n-C16:1)  (cytosol)
   Genes: PP_4677 or PP_3664

60. Phosphatidylserine decarboxylase n C161, EC 4.1.1.65
   H+ + Phosphatidylserine (dihexadec-9-enoyl, n-C16:1) → CO2 + Phosphatidylethanolamine (dihexadec-9enoyl, n-C16:1)  (cytosol)
   Genes: PP_4908

61. Phosphatidate phosphatase n C161, EC 3.1.3.4
   H2O + 1,2-dihexadec-9-enoyl-sn-glycerol 3-phosphate → 1,2-Diacyl-sn-glycerol (dihexadec-9-enoyl, n-C16:1) + Phosphate  (cytosol)

62. diacylglycerol kinase n C161, EC 2.7.1.107
   1,2-Diacyl-sn-glycerol (dihexadec-9-enoyl, n-C16:1) + ATP → ADP + H+ + 1,2-dihexadec-9-enoyl-sn-glycerol 3-phosphate  (cytosol)
   Genes: PP_1636

63. acyl acyl carrier protein phosphate acyltransferase C180
   H+ + Octadecanoyl-ACP (n-C18:0ACP) + Phosphate → Acyl carrier protein + Octadecanoyl-phosphate (n-C18:0)  (cytosol)
   Genes: PP_1915 and PP_1912

64. acyl phosphateglycerol 3 phosphate acyltransferase C180
   Glycerol 3-phosphate + Octadecanoyl-phosphate (n-C18:0) → 1-octadecanoyl-sn-glycerol 3-phosphate + H+ + Phosphate  (cytosol)
   Genes: PP_0391

65. 1 octadecanoyl sn glycerol 3 phosphate O acyltransferase n C180, EC 2.3.1.51
   1-octadecanoyl-sn-glycerol 3-phosphate + Octadecanoyl-ACP (n-C18:0ACP) → Acyl carrier protein + 1,2-dioctadecanoyl-sn-glycerol 3-phosphate  (cytosol)
   Genes: PP_1844 or PP_0058

66. CDP diacylglycerol synthetase n C180, EC 2.7.7.41
   CTP + H+ + 1,2-dioctadecanoyl-sn-glycerol 3-phosphate → CDP-1,2-dioctadecanoylglycerol + Diphosphate  (cytosol)
   Genes: PP_1596

67. Phosphatidylglycerol synthase n C180, EC 2.7.8.5
   CDP-1,2-dioctadecanoylglycerol + Glycerol 3-phosphate → CMP + H+ + Phosphatidylglycerophosphate (dioctadecanoyl, n-C18:0)  (cytosol)
   Genes: PP_4097

68. phosphatidylglycerol phosphate phosphatase n C180, EC 3.1.3.27
   H2O + Phosphatidylglycerophosphate (dioctadecanoyl, n-C18:0) → Phosphatidylglycerol (dioctadecanoyl, n-C18:0) + Phosphate  (cytosol)
   Genes: PP_0520

69. Phosphatidylserine syntase n C180, EC 2.7.8.8
   CDP-1,2-dioctadecanoylglycerol + L-Serine → CMP + H+ + Phosphatidylserine (dioctadecanoyl, n-C18:0)  (cytosol)
   Genes: PP_3664 or PP_4677

70. Phosphatidylserine decarboxylase n C180, EC 4.1.1.65
   H+ + Phosphatidylserine (dioctadecanoyl, n-C18:0) → CO2 + Phosphatidylethanolamine (dioctadecanoyl, n-C18:0)  (cytosol)
   Genes: PP_4908

71. Phosphatidate phosphatase n C180, EC 3.1.3.4
   H2O + 1,2-dioctadecanoyl-sn-glycerol 3-phosphate → 1,2-Diacyl-sn-glycerol (dioctadecanoyl, n-C18:0) + Phosphate  (cytosol)

72. diacylglycerol kinase n C180, EC 2.7.1.107
   1,2-Diacyl-sn-glycerol (dioctadecanoyl, n-C18:0) + ATP → ADP + H+ + 1,2-dioctadecanoyl-sn-glycerol 3-phosphate  (cytosol)
   Genes: PP_1636

73. acyl acyl carrier protein phosphate acyltransferase C181
   H+ + Cis-octadec-11-enoyl-[acyl-carrier protein] (n-C18:1) + Phosphate → Acyl carrier protein + Octadecanoyl-phosphate (n-C18:1)  (cytosol)
   Genes: PP_1915 and PP_1912

74. acyl phosphateglycerol 3 phosphate acyltransferase C181
   Glycerol 3-phosphate + Octadecanoyl-phosphate (n-C18:1) → 1-octadec-11-enoyl-sn-glycerol 3-phosphate + H+ + Phosphate  (cytosol)
   Genes: PP_0391

75. 1 octadec 7 enoyl sn glycerol 3 phosphate O acyltransferase n C181, EC 2.3.1.51
   1-octadec-11-enoyl-sn-glycerol 3-phosphate + Cis-octadec-11-enoyl-[acyl-carrier protein] (n-C18:1) → Acyl carrier protein + 1,2-dioctadec-11-enoyl-sn-glycerol 3-phosphate  (cytosol)
   Genes: PP_1844 or PP_0058

76. CDP diacylglycerol synthetase n C181, EC 2.7.7.41
   CTP + H+ + 1,2-dioctadec-11-enoyl-sn-glycerol 3-phosphate → CDP-1,2-dioctadec-11-enoylglycerol + Diphosphate  (cytosol)
   Genes: PP_1596

77. Phosphatidylglycerol synthase n C181, EC 2.7.8.5
   CDP-1,2-dioctadec-11-enoylglycerol + Glycerol 3-phosphate → CMP + H+ + Phosphatidylglycerophosphate (dioctadec-11-enoyl, n-C18:1)  (cytosol)
   Genes: PP_4097

78. phosphatidylglycerol phosphate phosphatase n C181, EC 3.1.3.27
   H2O + Phosphatidylglycerophosphate (dioctadec-11-enoyl, n-C18:1) → Phosphatidylglycerol (dioctadec-11-enoyl, n-C18:1) + Phosphate  (cytosol)
   Genes: PP_0520

79. Phosphatidylserine syntase n C181, EC 2.7.8.8
   CDP-1,2-dioctadec-11-enoylglycerol + L-Serine → CMP + H+ + Phosphatidylserine (dioctadec-11-enoyl, n-C18:1)  (cytosol)
   Genes: PP_4677 or PP_3664

80. Phosphatidylserine decarboxylase n C181, EC 4.1.1.65
   H+ + Phosphatidylserine (dioctadec-11-enoyl, n-C18:1) → CO2 + Phosphatidylethanolamine (dioctadec-11-enoyl, n-C18:1)  (cytosol)
   Genes: PP_4908

81. Phosphatidate phosphatase n C181, EC 3.1.3.4
   H2O + 1,2-dioctadec-11-enoyl-sn-glycerol 3-phosphate → 1,2-Diacyl-sn-glycerol (dioctadec-11-enoyl, n-C18:1) + Phosphate  (cytosol)

82. diacylglycerol kinase n C181, EC 2.7.1.107
   1,2-Diacyl-sn-glycerol (dioctadec-11-enoyl, n-C18:1) + ATP → ADP + H+ + 1,2-dioctadec-11-enoyl-sn-glycerol 3-phosphate  (cytosol)
   Genes: PP_1636

83. apolipoprotein N acyltransferase phosphatidylethanolamine periplasm
   Applipoprotein + Phosphatidylethanolamine (dihexadecanoyl, n-C16:0) → 2-Acyl-sn-glycero-3-phosphoethanolamine (n-C16:0) + Lipoprotein  (compartment p)
   Genes: PP_4790 and PP_5226

84. apolipoprotein N acyltransferase phosphatidylethanolamine periplasm
   Applipoprotein + Phosphatidylethanolamine (dihexadec-9enoyl, n-C16:1) → 2-Acyl-sn-glycero-3-phosphoethanolamine (n-C16:1) + Lipoprotein acylated C161  (compartment p)
   Genes: PP_4790 and PP_5226

85. apolipoprotein N acyltransferase phosphatidylethanolamine periplasm
   Applipoprotein + Phosphatidylethanolamine (dioctadecanoyl, n-C18:0) → 2-Acyl-sn-glycero-3-phosphoethanolamine (n-C18:0) + Lipoprotein acylated C180  (compartment p)
   Genes: PP_4790 and PP_5226

86. apolipoprotein N acyltransferase phosphatidylethanolamine periplasm
   Applipoprotein + Phosphatidylethanolamine (dioctadec-11-enoyl, n-C18:1) → 2-Acyl-sn-glycero-3-phosphoethanolamine (n-C18:1) + Lipoprotein acylated C181  (compartment p)
   Genes: PP_4790 and PP_5226

87. Glycerophosphodiester phosphodiesterase Glycerophosphoethanolamine, EC 3.1.4.46
   Sn-Glycero-3-phosphoethanolamine + H2O → Ethanolamine + Glycerol 3-phosphate + H+  (cytosol)
   Genes: PP_2152

88. glycerol 3 phosphate acyltransferase C120, EC 2.3.1.15
   Dodecanoyl-ACP (n-C12:0ACP) + Glycerol 3-phosphate → 1-dodecanoyl-sn-glycerol 3-phosphate + Acyl carrier protein  (cytosol)
   Genes: PP_1520

89. glycerol 3 phosphate acyltransferase C140, EC 2.3.1.15
   Glycerol 3-phosphate + Myristoyl-ACP (n-C14:0ACP) → 1-tetradecanoyl-sn-glycerol 3-phosphate + Acyl carrier protein  (cytosol)
   Genes: PP_1520

90. glycerol 3 phosphate acyltransferase C141, EC 2.3.1.15
   Glycerol 3-phosphate + Cis-tetradec-7-enoyl-[acyl-carrier protein] (n-C14:1) → 1-tetradec-7-enoyl-sn-glycerol 3-phosphate + Acyl carrier protein  (cytosol)
   Genes: PP_1520

91. glycerol 3 phosphate acyltransferase C160, EC 2.3.1.15
   Glycerol 3-phosphate + Palmitoyl-ACP (n-C16:0ACP) → 1-hexadecanoyl-sn-glycerol 3-phosphate + Acyl carrier protein  (cytosol)
   Genes: PP_1520

92. glycerol 3 phosphate acyltransferase C161, EC 2.3.1.15
   Glycerol 3-phosphate + Cis-hexadec-9-enoyl-[acyl-carrier protein] (n-C16:1) → 1-hexadec-9-enoyl-sn-glycerol 3-phosphate + Acyl carrier protein  (cytosol)
   Genes: PP_1520

93. glycerol 3 phosphate acyltransferase C180, EC 2.3.1.15
   Glycerol 3-phosphate + Octadecanoyl-ACP (n-C18:0ACP) → 1-octadecanoyl-sn-glycerol 3-phosphate + Acyl carrier protein  (cytosol)
   Genes: PP_1520

94. glycerol 3 phosphate acyltransferase C181, EC 2.3.1.15
   Glycerol 3-phosphate + Cis-octadec-11-enoyl-[acyl-carrier protein] (n-C18:1) → 1-octadec-11-enoyl-sn-glycerol 3-phosphate + Acyl carrier protein  (cytosol)
   Genes: PP_1520

95. Glycerophosphodiester phosphodiesterase Glycerophosphoglycerol, EC 3.1.4.46
   Glycerophosphoglycerol + H2O → Glycerol 3-phosphate + Glycerol + H+  (cytosol)
   Genes: PP_2152

96. phosphatidylglycerol phosphate phosphatase periplasm n C140, EC 3.1.3.27
   H2O + Phosphatidylglycerophosphate (didodecanoyl, n-C12:0) → Phosphatidylglycerol (didodecanoyl, n-C12:0) + Phosphate  (compartment p)
   Genes: PP_0520

97. cardiolipin synthase periplasmic n C120
   2 Phosphatidylglycerol (didodecanoyl, n-C12:0) ⇌ Cardiolipin (tetradodecanoyl, n-C12:0) + Glycerol  (compartment p)
   Genes: PP_5364 or PP_3264

98. cardiolipin hydrolase periplasm n C120
   Cardiolipin (tetradodecanoyl, n-C12:0) + H2O → H+ + 1,2-didodecanoyl-sn-glycerol 3-phosphate + Phosphatidylglycerol (didodecanoyl, n-C12:0)  (compartment p)

99. cardiolipin synthase periplasmic n C140
   2 Phosphatidylglycerol (ditetradecanoyl, n-C14:0) ⇌ Cardiolipin (tetratetradecanoyl, n-C14:0) + Glycerol  (compartment p)
   Genes: PP_3264 or PP_5364

100. cardiolipin hydrolase periplasm n C140
   Cardiolipin (tetratetradecanoyl, n-C14:0) + H2O → H+ + 1,2-ditetradecanoyl-sn-glycerol 3-phosphate + Phosphatidylglycerol (ditetradecanoyl, n-C14:0)  (compartment p)

101. cardiolipin synthase periplasmic n C141
   2 Phosphatidylglycerol (ditetradec-7-enoyl, n-C14:1) ⇌ Cardiolipin (tetratetradec-7-enoyl, n-C14:1) + Glycerol  (compartment p)
   Genes: PP_5364 or PP_3264

102. cardiolipin hydrolase periplasm n C141
   Cardiolipin (tetratetradec-7-enoyl, n-C14:1) + H2O → H+ + 1,2-ditetradec-7-enoyl-sn-glycerol 3-phosphate + Phosphatidylglycerol (ditetradec-7-enoyl, n-C14:1)  (compartment p)

103. cardiolipin synthase periplasmic n C160
   2 Phosphatidylglycerol (dihexadecanoyl, n-C16:0) ⇌ Cardiolipin (tetrahexadecanoyl, n-C16:0) + Glycerol  (compartment p)
   Genes: PP_5364 or PP_3264

104. cardiolipin hydrolase periplasm n C160
   Cardiolipin (tetrahexadecanoyl, n-C16:0) + H2O → H+ + 1,2-dihexadecanoyl-sn-glycerol 3-phosphate + Phosphatidylglycerol (dihexadecanoyl, n-C16:0)  (compartment p)

105. apolipoprotein N acyltransferase phosphatidylglycerol periplasm
   Applipoprotein + Phosphatidylglycerol (dihexadecanoyl, n-C16:0) → 2-Acyl-sn-glycero-3-phosphoglycerol (n-C16:0) + Lipoprotein  (compartment p)
   Genes: PP_4790 and PP_5226

106. Phospholipase A1 phosphatidylglycerol n C160 periplasm, EC 3.1.1.32
   H2O + Phosphatidylglycerol (dihexadecanoyl, n-C16:0) → 2-Acyl-sn-glycero-3-phosphoglycerol (n-C16:0) + H+ + Hexadecanoate (n-C16:0)  (compartment p)

107. Phospholipase A2 phosphatidylglycerol n C160 periplasm, EC 3.1.1.4
   H2O + Phosphatidylglycerol (dihexadecanoyl, n-C16:0) → 1-Acyl-sn-glycero-3-phosphoglycerol (n-C16:0) + H+ + Hexadecanoate (n-C16:0)  (compartment p)

108. Lysophospholipase L1 2 acylglycerophosphoglycerol n C160 periplasm, EC 3.1.1.5
   1-Acyl-sn-glycero-3-phosphoglycerol (n-C16:0) + H2O → Glycerophosphoglycerol + H+ + Hexadecanoate (n-C16:0)  (compartment p)
   Genes: PP_2318

109. cardiolipin synthase periplasmic n C161
   2 Phosphatidylglycerol (dihexadec-9-enoyl, n-C16:1) ⇌ Cardiolipin (tetrahexadec-9-enoyl, n-C16:1) + Glycerol  (compartment p)
   Genes: PP_5364 or PP_3264

110. cardiolipin hydrolase periplasm n C161
   Cardiolipin (tetrahexadec-9-enoyl, n-C16:1) + H2O → H+ + 1,2-dihexadec-9-enoyl-sn-glycerol 3-phosphate + Phosphatidylglycerol (dihexadec-9-enoyl, n-C16:1)  (compartment p)

111. apolipoprotein N acyltransferase phosphatidylglycerol periplasm
   Applipoprotein + Phosphatidylglycerol (dihexadec-9-enoyl, n-C16:1) → 2-Acyl-sn-glycero-3-phosphoglycerol (n-C16:1) + Lipoprotein acylated C161  (compartment p)
   Genes: PP_4790 and PP_5226

112. Phospholipase A1 phosphatidylglycerol n C161 periplasm, EC 3.1.1.32
   H2O + Phosphatidylglycerol (dihexadec-9-enoyl, n-C16:1) → 2-Acyl-sn-glycero-3-phosphoglycerol (n-C16:1) + H+ + Hexadecenoate (n-C16:1)  (compartment p)

113. Phospholipase A2 phosphatidylglycerol n C161 periplasm, EC 3.1.1.4
   H2O + Phosphatidylglycerol (dihexadec-9-enoyl, n-C16:1) → 1-Acyl-sn-glycero-3-phosphoglycerol (n-C16:1) + H+ + Hexadecenoate (n-C16:1)  (compartment p)

114. Lysophospholipase L1 2 acylglycerophosphoglycerol n C161 periplasm, EC 3.1.1.5
   1-Acyl-sn-glycero-3-phosphoglycerol (n-C16:1) + H2O → Glycerophosphoglycerol + H+ + Hexadecenoate (n-C16:1)  (compartment p)
   Genes: PP_2318

115. cardiolipin synthase periplasmic n C180
   2 Phosphatidylglycerol (dioctadecanoyl, n-C18:0) ⇌ Cardiolipin (tetraoctadecanoyl, n-C18:0) + Glycerol  (compartment p)
   Genes: PP_5364 or PP_3264

116. cardiolipin hydrolase periplasm n C180
   Cardiolipin (tetraoctadecanoyl, n-C18:0) + H2O → H+ + 1,2-dioctadecanoyl-sn-glycerol 3-phosphate + Phosphatidylglycerol (dioctadecanoyl, n-C18:0)  (compartment p)

117. apolipoprotein N acyltransferase phosphatidylglycerol periplasm
   Applipoprotein + Phosphatidylglycerol (dioctadecanoyl, n-C18:0) → 2-Acyl-sn-glycero-3-phosphoglycerol (n-C18:0) + Lipoprotein acylated C180  (compartment p)
   Genes: PP_4790 and PP_5226

118. Phospholipase A1 phosphatidylglycerol n C180 periplasm, EC 3.1.1.32
   H2O + Phosphatidylglycerol (dioctadecanoyl, n-C18:0) → 2-Acyl-sn-glycero-3-phosphoglycerol (n-C18:0) + H+ + Octadecanoate (n-C18:0)  (compartment p)

119. Phospholipase A2 phosphatidylglycerol n C180 periplasm, EC 3.1.1.4
   H2O + Phosphatidylglycerol (dioctadecanoyl, n-C18:0) → 1-Acyl-sn-glycero-3-phosphoglycerol (n-C18:0) + H+ + Octadecanoate (n-C18:0)  (compartment p)

120. Lysophospholipase L1 2 acylglycerophosphoglycerol n C180 periplasm, EC 3.1.1.5
   1-Acyl-sn-glycero-3-phosphoglycerol (n-C18:0) + H2O → Glycerophosphoglycerol + H+ + Octadecanoate (n-C18:0)  (compartment p)
   Genes: PP_2318

121. cardiolipin synthase periplasmic n C181
   2 Phosphatidylglycerol (dioctadec-11-enoyl, n-C18:1) ⇌ Cardiolipin (tetraoctadec-11-enoyl, n-C18:1) + Glycerol  (compartment p)
   Genes: PP_5364 or PP_3264

122. cardiolipin hydrolase periplasm n C181
   Cardiolipin (tetraoctadec-11-enoyl, n-C18:1) + H2O → H+ + 1,2-dioctadec-11-enoyl-sn-glycerol 3-phosphate + Phosphatidylglycerol (dioctadec-11-enoyl, n-C18:1)  (compartment p)

123. apolipoprotein N acyltransferase phosphatidylglycerol periplasm
   Applipoprotein + Phosphatidylglycerol (dioctadec-11-enoyl, n-C18:1) → 2-Acyl-sn-glycero-3-phosphoglycerol (n-C18:1) + Lipoprotein acylated C181  (compartment p)
   Genes: PP_4790 and PP_5226

124. Phospholipase A1 phosphatidylglycerol n C181 periplasm, EC 3.1.1.32
   H2O + Phosphatidylglycerol (dioctadec-11-enoyl, n-C18:1) → 2-Acyl-sn-glycero-3-phosphoglycerol (n-C18:1) + H+ + Vaccenic acid  (compartment p)

125. Phospholipase A2 phosphatidylglycerol n C181 periplasm, EC 3.1.1.4
   H2O + Phosphatidylglycerol (dioctadec-11-enoyl, n-C18:1) → 1-Acyl-sn-glycero-3-phosphoglycerol (n-C18:1) + H+ + Vaccenic acid  (compartment p)

126. Lysophospholipase L1 2 acylglycerophosphoglycerol n C181 periplasm, EC 3.1.1.5
   1-Acyl-sn-glycero-3-phosphoglycerol (n-C18:1) + H2O → Glycerophosphoglycerol + H+ + Vaccenic acid  (compartment p)
   Genes: PP_2318

127. phosphatidylglycerol phosphate phosphatase periplasm n C140, EC 3.1.3.27
   H2O + Phosphatidylglycerophosphate (ditetradecanoyl, n-C14:0) → Phosphatidylglycerol (ditetradecanoyl, n-C14:0) + Phosphate  (compartment p)
   Genes: PP_0520

128. phosphatidylglycerol phosphate phosphatase periplasm n C141, EC 3.1.3.27
   H2O + Phosphatidylglycerophosphate (ditetradec-7-enoyl, n-C14:1) → Phosphatidylglycerol (ditetradec-7-enoyl, n-C14:1) + Phosphate  (compartment p)
   Genes: PP_0520

129. phosphatidylglycerol phosphate phosphatase periplasm n C160, EC 3.1.3.27
   H2O + Phosphatidylglycerophosphate (dihexadecanoyl, n-C16:0) → Phosphatidylglycerol (dihexadecanoyl, n-C16:0) + Phosphate  (compartment p)
   Genes: PP_0520

130. phosphatidylglycerol phosphate phosphatase periplasm n C161, EC 3.1.3.27
   H2O + Phosphatidylglycerophosphate (dihexadec-9-enoyl, n-C16:1) → Phosphatidylglycerol (dihexadec-9-enoyl, n-C16:1) + Phosphate  (compartment p)
   Genes: PP_0520

131. phosphatidylglycerol phosphate phosphatase periplasm n C180, EC 3.1.3.27
   H2O + Phosphatidylglycerophosphate (dioctadecanoyl, n-C18:0) → Phosphatidylglycerol (dioctadecanoyl, n-C18:0) + Phosphate  (compartment p)
   Genes: PP_0520

132. phosphatidylglycerol phosphate phosphatase periplasm n C181, EC 3.1.3.27
   H2O + Phosphatidylglycerophosphate (dioctadec-11-enoyl, n-C18:1) → Phosphatidylglycerol (dioctadec-11-enoyl, n-C18:1) + Phosphate  (compartment p)
   Genes: PP_0520

133. Phospholipase A1 phosphatidylethanolamine n C160 periplasm, EC 3.1.1.32
   H2O + Phosphatidylethanolamine (dihexadecanoyl, n-C16:0) → 2-Acyl-sn-glycero-3-phosphoethanolamine (n-C16:0) + H+ + Hexadecanoate (n-C16:0)  (compartment p)

134. Phospholipase A1 phosphatidylethanolamine n C161 periplasm, EC 3.1.1.32
   H2O + Phosphatidylethanolamine (dihexadec-9enoyl, n-C16:1) → 2-Acyl-sn-glycero-3-phosphoethanolamine (n-C16:1) + H+ + Hexadecenoate (n-C16:1)  (compartment p)

135. Phospholipase A1 phosphatidylethanolamine n C180 periplasm, EC 3.1.1.32
   H2O + Phosphatidylethanolamine (dioctadecanoyl, n-C18:0) → 2-Acyl-sn-glycero-3-phosphoethanolamine (n-C18:0) + H+ + Octadecanoate (n-C18:0)  (compartment p)

136. Phospholipase A1 phosphatidylethanolamine n C181 periplasm, EC 3.1.1.32
   H2O + Phosphatidylethanolamine (dioctadec-11-enoyl, n-C18:1) → 2-Acyl-sn-glycero-3-phosphoethanolamine (n-C18:1) + H+ + Vaccenic acid  (compartment p)

137. Phospholipase A2 phosphatidylethanolamine n C160 periplasm, EC 3.1.1.4
   H2O + Phosphatidylethanolamine (dihexadecanoyl, n-C16:0) → 1-Acyl-sn-glycero-3-phosphoethanolamine (n-C16:0) + H+ + Hexadecanoate (n-C16:0)  (compartment p)

138. Lysophospholipase L1 2 acylglycerophosphoethanolamine n C160 periplasm, EC 3.1.1.5
   1-Acyl-sn-glycero-3-phosphoethanolamine (n-C16:0) + H2O → Sn-Glycero-3-phosphoethanolamine + H+ + Hexadecanoate (n-C16:0)  (compartment p)
   Genes: PP_2318

139. Phospholipase A2 phosphatidylethanolamine n C161 periplasm, EC 3.1.1.4
   H2O + Phosphatidylethanolamine (dihexadec-9enoyl, n-C16:1) → 1-Acyl-sn-glycero-3-phosphoethanolamine (n-C16:1) + H+ + Hexadecenoate (n-C16:1)  (compartment p)

140. Lysophospholipase L1 2 acylglycerophosphoethanolamine n C161 periplasm, EC 3.1.1.5
   1-Acyl-sn-glycero-3-phosphoethanolamine (n-C16:1) + H2O → Sn-Glycero-3-phosphoethanolamine + H+ + Hexadecenoate (n-C16:1)  (compartment p)
   Genes: PP_2318

141. Phospholipase A2 phosphatidylethanolamine n C180 periplasm, EC 3.1.1.4
   H2O + Phosphatidylethanolamine (dioctadecanoyl, n-C18:0) → 1-Acyl-sn-glycero-3-phosphoethanolamine (n-C18:0) + H+ + Octadecanoate (n-C18:0)  (compartment p)

142. Lysophospholipase L1 2 acylglycerophosphoethanolamine n C180 periplasm, EC 3.1.1.5
   1-Acyl-sn-glycero-3-phosphoethanolamine (n-C18:0) + H2O → Sn-Glycero-3-phosphoethanolamine + H+ + Octadecanoate (n-C18:0)  (compartment p)
   Genes: PP_2318

143. Phospholipase A2 phosphatidylethanolamine n C181 periplasm, EC 3.1.1.4
   H2O + Phosphatidylethanolamine (dioctadec-11-enoyl, n-C18:1) → 1-Acyl-sn-glycero-3-phosphoethanolamine (n-C18:1) + H+ + Vaccenic acid  (compartment p)

144. Lysophospholipase L1 2 acylglycerophosphoethanolamine n C181 periplasm, EC 3.1.1.5
   1-Acyl-sn-glycero-3-phosphoethanolamine (n-C18:1) + H2O → Sn-Glycero-3-phosphoethanolamine + H+ + Vaccenic acid  (compartment p)
   Genes: PP_2318

145. Glycerol-3-phosphate dehydrogenase (NAD), EC 1.1.1.8, 1.1.1.94
   Dihydroxyacetone phosphate + H+ + NADH → Glycerol 3-phosphate + NAD+  (chloroplast)
   Genes: 12633_04036

Genes: PP_1700, PP_1915, PP_1912, PP_1844, PP_0058, PP_4790, PP_5226, PP_0391, PP_2734, PP_5365, PP_5364, PP_3264, PP_1636, PP_2125, PP_1596, PP_1520, PP_2152, PP_2318, PP_0520, PP_4097, PP_4908, PP_4677, PP_3664, 12633_04036

Subsystem: Glycerophospholipid metabolism